A KEGG organism pathway
Organism: Sphingopyxis sp. QXT-31 (Prokaryotes > Bacteria > Alphaproteobacteria > Sphingopyxis)
The steps and any description are KEGG's general ones. This genome's genes are matched to them by orthology.

Reactions:
Chloroacetaldehyde => Chloroacetic acid. Chloroacetaldehyde + NAD+ + H2O <=> Chloroacetic acid + NADH + H+ (R05286, EC 1.2.1.3). Catalysed by aldehyde dehydrogenase (NAD+): BWQ93_06870, BWQ93_07040, BWQ93_13080.
trans-3-Chloro-2-propene-1-ol => trans-3-Chloroallyl aldehyde. trans-3-Chloro-2-propene-1-ol + NAD+ <=> trans-3-Chloroallyl aldehyde + NADH + H+ (R05233, EC 1.1.1.1). Catalysed by S-(hydroxymethyl)glutathione dehydrogenase / alcohol dehydrogenase: BWQ93_12165, BWQ93_14695.
trans-3-Chloroallyl aldehyde => trans-3-Chloroacrylic acid. trans-3-Chloroallyl aldehyde + H2O <=> trans-3-Chloroacrylic acid + 2 H+ (R05237, EC 1.2.1.3). Catalysed by aldehyde dehydrogenase (NAD+): BWQ93_06870, BWQ93_07040, BWQ93_13080.
cis-3-Chloro-2-propene-1-ol => cis-3-Chloroallyl aldehyde. cis-3-Chloro-2-propene-1-ol + NAD+ <=> cis-3-Chloroallyl aldehyde + NADH + H+ (R05234, EC 1.1.1.1). Catalysed by S-(hydroxymethyl)glutathione dehydrogenase / alcohol dehydrogenase: BWQ93_12165, BWQ93_14695.
cis-3-Chloroallyl aldehyde => cis-3-Chloroacrylic acid. cis-3-Chloroallyl aldehyde + H2O <=> cis-3-Chloroacrylic acid + 2 H+ (R05238, EC 1.2.1.3). Catalysed by aldehyde dehydrogenase (NAD+): BWQ93_06870, BWQ93_07040, BWQ93_13080.

This pathway is Chloroalkane and chloroalkene degradation - Sphingopyxis sp. QXT-31.
KEGG pathway sphq00625
Class: Metabolism > Xenobiotics biodegradation and metabolism
